Nicotinate and nicotinamide metabolism in [Eubacterium] sp. CAG:841 (metagenomic species pangenome msp_1003)
Subsystem of Gut microbiome atlas model msp_1003, a genome-scale metabolic model of [Eubacterium] sp. CAG:841 (metagenomic species pangenome msp_1003). It holds 12 reactions.
The model file names no subsystems; reactions are grouped by the subsystem or pathway that their identifiers have in BiGG, VMH, KEGG or MetaCyc, so a group may be only a fragment of its pathway.

- ATP + NAD => NADP + ADP in the cytosol. ATP:NAD+ 2'-phosphotransferase (EC 2.7.1.23), no gene assigned.
- ATP + Nicotinamide ribonucleotide <=> NAD + PPi in the cytosol. ATP:nicotinamide-nucleotide adenylyltransferase (EC 2.7.7.1, 2.7.7.18), no gene assigned.
- O2 + L-Aspartate => H2O2 + H+ + Iminoaspartate in the cytosol. L-aspartate oxidase (EC 1.4.3.16), no gene assigned.
- H2O + Nicotinamide ribonucleotide => NH3 + Nicotinate ribonucleotide in the cytosol. Nicotinamide-D-ribonucleotide amidohydrolase (EC 3.5.1.42), no gene assigned.
- PPi + Nicotinate ribonucleotide <=> H+ + PRPP + Niacin in the cytosol. Nicotinate D-ribonucleotide:pyrophosphate phosphoribosyltransferase (EC 2.4.2.11), no gene assigned.
- Phosphate + Nicotinate D-ribonucleoside <=> Niacin + Ribose 1-phosphate in the cytosol. Nicotinate D-ribonucleoside:orthophosphate ribosyltransferase (EC 2.4.2.1), no gene assigned.
- Phosphate + N-Ribosylnicotinamide <=> Nicotinamide + Ribose 1-phosphate in the cytosol. N-Ribosylnicotinamide:orthophosphate ribosyltransferase (EC 2.4.2.1), no gene assigned.
- ATP + Nicotinate ribonucleotide <=> PPi + Deamido-NAD in the cytosol. ATP:nicotinamide-nucleotide adenylyltransferase (EC 2.7.7.1, 2.7.7.18), no gene assigned.
- H2O + ATP + L-Glutamine + Deamido-NAD => NAD + PPi + AMP + L-Glutamate in the cytosol. Deamido-NAD+:L-glutamine amido-ligase (AMP-forming) (EC 6.3.5.1), no gene assigned.
- H2O + Nicotinate ribonucleotide => Phosphate + H+ + Nicotinate D-ribonucleoside in the cytosol. Nicotinate D-ribonucleotide phosphohydrolase (EC 3.1.3.5), no gene assigned.
- H2O + Nicotinamide ribonucleotide => Phosphate + H+ + N-Ribosylnicotinamide in the cytosol. Nicotinamide ribonucleotide phosphohydrolase (EC 3.1.3.5), no gene assigned.
- 2,3-Dimethylmalate <=> H2O + Dimethylmaleic acid in the cytosol. 2,3-Dimethylmalate hydro-lyase (EC 4.2.1.85), no gene assigned.